Valine, leucine, and isoleucine metabolism in Staphylococcus aureus subsp aureus CIG1242
Subsystem of AGORA2 Staphylococcus aureus subsp aureus CIG1242, a genome-scale metabolic model of Staphylococcus aureus subsp aureus CIG1242, version 2.01. It holds 34 reactions and 26 genes.

1. (S)-2-methylbutanoyl-CoA:enzyme N6-(dihydrolipoyl)lysine S-(2-methylbutanoyl)transferase, EC 2.3.1.168
   2-methylbutanoyl-CoA(4-) + dihydrolipoamide <-> S-(2-Methylbutanoyl)-dihydrolipoamide + Coenzyme A  (cytosol)
   Genes: DH55_RS12220

2. 3-methylbutanoyl-CoA:enzyme N6-(dihydrolipoyl)lysine, EC 2.3.1.168
   dihydrolipoamide + Isovaleryl-CoA <-> S-(2-Methylbutanoyl)-dihydrolipoamide + Coenzyme A  (cytosol)
   Genes: DH55_RS12220

3. LPAMMBT2, EC 1.2.4.4
   2-Methyl-1-hydroxybutyl-TPP + lipoamide <-> S-(2-Methylbutanoyl)-dihydrolipoamide + Thiamine diphosphate  (cytosol)
   Genes: DH55_RS12225 and DH55_RS12230

4. Branched-chain alpha-keto acid dehydrogenase, E1 component, beta subunit (EC 1.2.4.4)
   3-methyl-2-oxobutanoate + proton + Thiamine diphosphate -> 2-Methyl-1-hydroxypropyl-TPP + Carbon dioxide  (cytosol)
   Genes: DH55_RS12225 and DH55_RS12230

5. LPAMMPT, EC 1.2.4.4
   2-Methyl-1-hydroxypropyl-TPP + lipoamide <-> S-(2-Methylpropanoyl)-dihydrolipoamide + Thiamine diphosphate  (cytosol)
   Genes: DH55_RS12225 and DH55_RS12230

6. 2-methylpropanoyl-coa[c]:enzyme N6-(dihydrolipoyl)lysine, EC 2.3.1.168
   dihydrolipoamide + isobutyryl-CoA(4-) <-> S-(2-Methylpropanoyl)-dihydrolipoamide + Coenzyme A  (cytosol)
   Genes: DH55_RS12220

7. 3 methyl 2 oxopentanoate decarboxylase, EC 1.2.4.4
   3-methyl-2-oxopentanoate + proton + Thiamine diphosphate -> 2-Methyl-1-hydroxybutyl-TPP + Carbon dioxide  (cytosol)
   Genes: DH55_RS12225 and DH55_RS12230

8. 4-methyl-2-oxopentanoate decarboxylase, EC 1.2.4.4
   4-methyl-2-oxopentanoate + proton + Thiamine diphosphate -> 3-Methyl-1-hydroxybutyl-TPP + Carbon dioxide  (cytosol)
   Genes: DH55_RS12230 and DH55_RS12225

9. LPAMMBT, EC 1.2.4.4
   3-Methyl-1-hydroxybutyl-TPP + lipoamide <-> S-(3-Methylbutanoyl)-dihydrolipoamide + Thiamine diphosphate  (cytosol)
   Genes: DH55_RS12230 and DH55_RS12225

10. (S)-2-Aceto-2-hydroxybutanoate pyruvate-lyase (carboxylating), EC 2.2.1.6
   2-Oxobutanoate + Hydroxy ethyl Thiamin diphosphate <-> (S)-2-Aceto-2-hydroxybutanoate + Thiamine diphosphate  (cytosol)
   Genes: 931436.3.2524_6.peg or 931436.3.2525_7.peg

11. (S)-2-Aceto-2-hydroxybutanoate isomerase, EC 1.1.1.86, 5.4.99.3
   (S)-2-Aceto-2-hydroxybutanoate <-> (R)-3-Hydroxy-3-methyl-2-oxopentanoate  (cytosol)
   Genes: DH55_RS17180

12. (R)-2,3-Dihydroxy-3-methylpentanoate:NADP+ oxidoreductase, EC 1.1.1.86
   (R)-2,3-Dihydroxy-3-methylpentanoate + Nicotinamide adenine dinucleotide phosphate <-> (R)-3-Hydroxy-3-methyl-2-oxopentanoate + proton + Nicotinamide adenine dinucleotide phosphate - reduced  (cytosol)
   Genes: DH55_RS17180

13. ketol-acid reductoisomerase (2-Acetolactate), EC 1.1.1.86
   (S)-2-Aceto-2-hydroxybutanoate + proton + Nicotinamide adenine dinucleotide phosphate - reduced <-> (R)-2,3-Dihydroxy-3-methylpentanoate + Nicotinamide adenine dinucleotide phosphate  (cytosol)
   Genes: 931436.3.2526.peg

14. Dihydroxy-acid dehydratase (2,3-dihydroxy-3-methylpentanoate), EC 4.2.1.9
   (R)-2,3-Dihydroxy-3-methylpentanoate -> 3-methyl-2-oxopentanoate + Water  (cytosol)
   Genes: 931436.3.2523.peg

15. Isoleucine Transaminase, EC 2.6.1.42
   2-Oxoglutarate + L-isoleucine <-> 3-methyl-2-oxopentanoate + L-glutamate  (cytosol)
   Genes: 931436.3.537_18.peg

16. Leucine Transaminase, EC 2.6.1.42, 2.6.1.6, 2.6.1.67
   2-Oxoglutarate + L-leucine <-> 4-methyl-2-oxopentanoate + L-glutamate  (cytosol)
   Genes: 931436.3.537_18.peg

17. Valine Transaminase, EC 2.6.1.42, 2.6.1.6
   2-Oxoglutarate + L-valine <-> 3-methyl-2-oxobutanoate + L-glutamate  (cytosol)
   Genes: 931436.3.537_18.peg

18. 3-methyl-2-oxobutanoate synthase, EC 2.3.3.13, 4.1.3.12
   3-Carboxy-3-hydroxy-4-methylpentanoate + Coenzyme A + proton <-> 3-methyl-2-oxobutanoate + Acetyl-CoA + Water  (cytosol)
   Genes: 931436.3.2527.peg

19. pyruvatethiamin diphosphate acetaldehydetransferase, EC 2.2.1.6
   proton + Pyruvate + Thiamine diphosphate -> Carbon dioxide + Hydroxy ethyl Thiamin diphosphate  (cytosol)
   Genes: DH55_RS04940 or (DH55_RS17175 and DH55_RS17170) or DH55_RS15820 or (DH55_RS09155 and DH55_RS09160)

20. 2-Acetolactate pyruvate-lyase (carboxylating), EC 2.2.1.6
   (S)-2-Acetolactate + Thiamine diphosphate <-> Hydroxy ethyl Thiamin diphosphate + Pyruvate  (cytosol)
   Genes: 931436.3.2524_6.peg or 931436.3.2525_7.peg

21. Lipoamide synthase, EC 1.2.4.1
   S-Acetyldihydrolipoamide + Thiamine diphosphate -> Hydroxy ethyl Thiamin diphosphate + lipoamide  (cytosol)
   Genes: DH55_RS09160 and DH55_RS09155

22. (S)-2-methylbutanoyl-CoA:oxygen 2,3-oxidoreductase, EC 1.3.8.1
   2 2-methylbutanoyl-CoA(4-) + O2 -> 2 2-methylcrotonoyl-CoA(4-) + 2 Water  (cytosol)
   Genes: DH55_RS16200 or DH55_RS04880

23. acyl-CoA dehydrogenase (Isobutiryl-CoA), EC 1.3.8.1
   2 isobutyryl-CoA(4-) + O2 -> 2 2-Methylprop-2-enoyl-CoA + 2 Water  (cytosol)
   Genes: DH55_RS16200 or DH55_RS04880

24. dihydroxy-acid dehydratase (2,3-dihydroxy-3-methylbutanoate), EC 4.2.1.9
   (R)-2,3-Dihydroxy-3-methylbutanoate -> 3-methyl-2-oxobutanoate + Water  (cytosol)
   Genes: 931436.3.2523.peg

25. 3 hydroxyisobutyrate dehydrogenase, EC 1.1.1.31
   3-hydroxy-2-methylpropanoate + Nicotinamide adenine dinucleotide -> 2-methyl-3-oxopropanoate + proton + Nicotinamide adenine dinucleotide - reduced  (cytosol)
   Genes: DH55_RS16530 or DH55_RS05125

26. (2R,3S)-3-methylmalate:NAD+ oxidoreductase
   D-erythro-3-Methylmalate + Nicotinamide adenine dinucleotide -> 2-Oxobutanoate + Carbon dioxide + Nicotinamide adenine dinucleotide - reduced  (cytosol)
   Genes: 931436.3.2528.peg

27. 3-isopropylmalate dehydrogenase (EC 1.1.1.85)
   3-Carboxy-2-hydroxy-4-methylpentanoate + Nicotinamide adenine dinucleotide <-> 3-Carboxy-4-methyl-2-oxopentanoate + proton + Nicotinamide adenine dinucleotide - reduced  (cytosol)
   Genes: 931436.3.2528.peg

28. 2-Oxo-4-methyl-3-carboxypentanoate decarboxylation, EC 1.1.1.85
   3-Carboxy-4-methyl-2-oxopentanoate + proton -> 4-methyl-2-oxopentanoate + Carbon dioxide  (cytosol)

29. 3-isopropylmalate dehydratase, EC 4.2.1.33
   3-Carboxy-2-hydroxy-4-methylpentanoate <-> 2-Isopropylmaleate + Water  (cytosol)
   Genes: 931436.3.2529_15.peg or 931436.3.2530_16.peg

30. 2-isopropylmalate hydratase, EC 4.2.1.33
   2-Isopropylmaleate + Water <-> 3-Carboxy-3-hydroxy-4-methylpentanoate  (cytosol)
   Genes: 931436.3.2529_15.peg or 931436.3.2530_16.peg

31. ketol-acid reductoisomerase (2,3-dihydroxy-3-methylbutanoate), EC 1.1.1.86
   (R)-2,3-Dihydroxy-3-methylbutanoate + Nicotinamide adenine dinucleotide phosphate <-> (S)-2-Acetolactate + proton + Nicotinamide adenine dinucleotide phosphate - reduced  (cytosol)
   Genes: 931436.3.2526.peg

32. (S)-2-Acetolactate isomerase, EC 5.4.99.3, 1.1.1.86
   (S)-2-Acetolactate <-> 2-Oxo-3-hydroxyisovalerate  (cytosol)
   Genes: 931436.3.2526.peg

33. ketol-acid reductoisomerase (2,3-dihydroxy-3-methylbutanoate), EC 1.1.1.86
   (R)-2,3-Dihydroxy-3-methylbutanoate + Nicotinamide adenine dinucleotide phosphate <-> 2-Oxo-3-hydroxyisovalerate + proton + Nicotinamide adenine dinucleotide phosphate - reduced  (cytosol)
   Genes: 931436.3.2526.peg

34. 2-Methylacetyl-CoA thiolase, EC 2.3.1.16
   2-methylacetoacetyl-CoA(4-) + Coenzyme A -> Acetyl-CoA + Propanoyl-CoA  (cytosol)
   Genes: DH55_RS05765 or DH55_RS06700 or DH55_RS05120